Butanoate metabolism - Brucella abortus A13334
KEGG pathway baa00650
Organism: Brucella abortus A13334 (Prokaryotes > Bacteria > Alphaproteobacteria > Brucella)
Genes are placed on KEGG's reference pathway by orthology. The organism may not use every step.
Class: Metabolism > Carbohydrate metabolism

[GABA (gamma-Aminobutyrate) shunt (module M00027, complete in this genome)]
(1) L-Glutamate => 4-Aminobutanoate. L-Glutamate <=> 4-Aminobutanoate + CO2 (R00261, EC 4.1.1.15). Catalysed by glutamate decarboxylase: BAA13334_II01570, BAA13334_II01572.
(2) 4-Aminobutanoate <=> Succinate semialdehyde. 4-Aminobutanoate + Pyruvate <=> Succinate semialdehyde + L-Alanine (R10178, EC 2.6.1.96). Catalysed by 4-aminobutyrate---pyruvate transaminase: BAA13334_I00160.
(3) Succinate semialdehyde => Succinate. Succinate semialdehyde + NAD+ + H2O <=> Succinate + NADH + H+ (R00713, EC 1.2.1.16). Catalysed by succinate-semialdehyde dehydrogenase / glutarate-semialdehyde dehydrogenase: BAA13334_I01356, BAA13334_II00006, BAA13334_II01508. Alternatively: Succinate semialdehyde + NADP+ + H2O <=> Succinate + NADPH + H+ (R00714, EC 1.2.1.16, 1.2.1.79). Catalysed by succinate-semialdehyde dehydrogenase / glutarate-semialdehyde dehydrogenase: BAA13334_I01356, BAA13334_II00006, BAA13334_II01508.

[Ketone body biosynthesis, acetyl-CoA => acetoacetate/3-hydroxybutyrate/acetone (module M00088, partly present)]
(1) Acetyl-CoA <=> Acetoacetyl-CoA. 2 Acetyl-CoA <=> CoA + Acetoacetyl-CoA (R00238, EC 2.3.1.9). Catalysed by acetyl-CoA C-acetyltransferase: BAA13334_I01150, BAA13334_II00925, BAA13334_II01454.
(2) Acetoacetyl-CoA + Acetyl-CoA => (S)-3-Hydroxy-3-methylglutaryl-CoA. Reaction R01978. No gene is listed for this step.
(3) (S)-3-Hydroxy-3-methylglutaryl-CoA => Acetoacetate + Acetyl-CoA. (S)-3-Hydroxy-3-methylglutaryl-CoA <=> Acetyl-CoA + Acetoacetate (R01360, EC 4.1.3.4). Catalysed by hydroxymethylglutaryl-CoA lyase: BAA13334_I00451.
(4) Acetoacetate <=> (R)-3-Hydroxybutanoate. (R)-3-Hydroxybutanoate + NAD+ <=> Acetoacetate + NADH + H+ (R01361, EC 1.1.1.30). Catalysed by 3-hydroxybutyrate dehydrogenase: BAA13334_I01140.
(5) From the product of step 3: Acetoacetate => Acetone. Reaction R01366. No gene is listed for this step.

[Further reactions]
  Acetoacetate => Acetoacetyl-CoA. ATP + Acetoacetate + CoA <=> AMP + Diphosphate + Acetoacetyl-CoA (R01357, EC 6.2.1.16). Catalysed by acetoacetyl-CoA synthetase: BAA13334_I00442.
  Succinate <=> Fumarate. Quinone + Succinate <=> Hydroquinone + Fumarate (R02164, EC 1.3.5.1). Catalysed by succinate dehydrogenase flavoprotein subunit: BAA13334_I00949; succinate dehydrogenase iron-sulfur subunit: BAA13334_I00951; succinate dehydrogenase cytochrome b subunit: BAA13334_I00946; succinate dehydrogenase membrane anchor subunit: BAA13334_I00947.
  Pyruvate => (S)-2-Acetolactate. (S)-2-Acetolactate + CO2 <=> 2 Pyruvate (R00226, EC 2.2.1.6). Catalysed by acetolactate synthase I/II/III large subunit: BAA13334_I01756, BAA13334_II00683; acetolactate synthase I/III small subunit: BAA13334_I01758.
  Butanoyl-CoA => Crotonoyl-CoA. Butanoyl-CoA + FAD <=> FADH2 + Crotonoyl-CoA (R01175, EC 1.3.8.1). Catalysed by butyryl-CoA dehydrogenase: BAA13334_II01457.
  Crotonoyl-CoA <=> (S)-3-Hydroxybutanoyl-CoA. (S)-3-Hydroxybutanoyl-CoA <=> Crotonoyl-CoA + H2O (R03026, EC 4.2.1.150, 4.2.1.17). Catalysed by enoyl-CoA hydratase: BAA13334_I00477, BAA13334_II00023; short-chain-enoyl-CoA hydratase: BAA13334_I00723; 3-hydroxyacyl-CoA dehydrogenase / enoyl-CoA hydratase / 3-hydroxybutyryl-CoA epimerase: BAA13334_II00927.
  (S)-3-Hydroxybutanoyl-CoA <=> Acetoacetyl-CoA. (S)-3-Hydroxybutanoyl-CoA + NAD+ <=> Acetoacetyl-CoA + NADH + H+ (R01975, EC 1.1.1.35). Catalysed by 3-hydroxyacyl-CoA dehydrogenase / enoyl-CoA hydratase / 3-hydroxybutyryl-CoA epimerase: BAA13334_II00927.
  (S)-3-Hydroxybutanoyl-CoA <=> Acetoacetyl-CoA. (S)-3-Hydroxybutanoyl-CoA + NADP+ <=> Acetoacetyl-CoA + NADPH + H+ (R01976, EC 1.1.1.157). Catalysed by 3-hydroxybutyryl-CoA dehydrogenase: BAA13334_I00843, BAA13334_II00021, BAA13334_II00565.
  (S)-3-Hydroxybutanoyl-CoA <=> (R)-3-Hydroxybutanoyl-CoA (R03276, EC 5.1.2.3). Catalysed by 3-hydroxyacyl-CoA dehydrogenase / enoyl-CoA hydratase / 3-hydroxybutyryl-CoA epimerase: BAA13334_II00927.
  Succinyl-CoA <=> Succinate. Succinyl-CoA + Acetate <=> Acetyl-CoA + Succinate (R10343, EC 2.8.3.18). Catalysed by succinyl-CoA:acetate CoA-transferase: BAA13334_I02290.

[Modules complete in this genome]
  GABA (gamma-Aminobutyrate) shunt (M00027)
